Arginine and proline metabolism in Pantoea dispersa
Subsystem of Pantoea.dispersa_3_model (LanCong07/maize), a genome-scale metabolic model of Pantoea dispersa. It holds 4 reactions and 2 genes.
The model file names no subsystems; reactions are grouped by the subsystem or pathway that their identifiers have in BiGG, VMH, KEGG or MetaCyc, so a group may be only a fragment of its pathway.

reaction | equation | compartment | EC | gene rule | PMID
Carbamoyl-phosphate synthase (glutamine-hydrolysing) | 2 ATP + L-Glutamine + H2O + Bicarbonate => 2 ADP + Carbamoyl phosphate + L-Glutamate + 2 H+ + Phosphate | cytosol | 6.3.5.5 | bin2_fa_20 | -
Proline dehydrogenase | Flavin adenine dinucleotide oxidized + L-Proline => 1-Pyrroline-5-carboxylate + Flavin adenine dinucleotide reduced + H+ | cytosol | 1.5.-.-, 1.5.99.8 | bin2_fa_21 | -
1-pyrroline-5-carboxylate dehydrogenase | 1-Pyrroline-5-carboxylate + 2 H2O + Nicotinamide adenine dinucleotide => L-Glutamate + H+ + Nicotinamide adenine dinucleotide - reduced | cytosol | 1.2.1.88, 1.5.1.12 | bin2_fa_21 | -
Proline dehydrogenase (q8) | L-Proline + Ubiquinone-8 => 1-Pyrroline-5-carboxylate + H+ + Ubiquinol-8 | cytosol | - | bin2_fa_21 | -